Lactobacillus malefermentans DSM 5705 = KCTC 3548 (Tjmoutinho/Lactobacillus): Drug metabolism - cytochrome P450
Organism: Secundilactobacillus malefermentans DSM 5705 = KCTC 3548
3 reactions and 5 genes.
The model file names no subsystems; reactions are grouped by the subsystem or pathway that their identifiers have in BiGG, VMH, KEGG or MetaCyc, so a group may be only a fragment of its pathway.

- NAD + 4-Hydroxy-5-phenyltetrahydro-1,3-oxazin-2-one <=> NADH + H+ + 5-Phenyl-1,3-oxazinane-2,4-dione in the cytosol. 4-hydroxy-5-phenyltetrahydro-1,3-oxazin-2-one:NAD+ oxidoreductase (EC 1.1.1.1), encoded by 1122149_._3_._peg_._1413 or 1122149_._3_._peg_._307 or 1122149_._3_._peg_._511 or 1122149_._3_._peg_._520 or 1122149_._3_._peg_._802.
- NADH + H+ + Aldophosphamide <=> NAD + Alcophosphamide in the cytosol. alcophosphamide:NAD+ oxidoreductase (EC 1.1.1.1), encoded by 1122149_._3_._peg_._1413 or 1122149_._3_._peg_._307 or 1122149_._3_._peg_._511 or 1122149_._3_._peg_._520 or 1122149_._3_._peg_._802.
- NAD + 2-Phenyl-1,3-propanediol monocarbamate <=> NADH + H+ + 3-Carbamoyl-2-phenylpropionaldehyde in the cytosol. 2-phenyl-1,3-propanediol monocarbamate:NAD+ oxidoreductase (EC 1.1.1.1), encoded by 1122149_._3_._peg_._1413 or 1122149_._3_._peg_._307 or 1122149_._3_._peg_._511 or 1122149_._3_._peg_._520 or 1122149_._3_._peg_._802.

Genes: 1122149_._3_._peg_._1413, 1122149_._3_._peg_._307, 1122149_._3_._peg_._511, 1122149_._3_._peg_._520, 1122149_._3_._peg_._802